Histidine metabolism in Bacillus amyloliquefaciens subsp. plantarum YAU B9601-Y2
Subsystem of Path2Models BMID000000142655, a genome-scale metabolic model of Bacillus amyloliquefaciens subsp. plantarum YAU B9601-Y2. It holds 15 reactions and 14 genes.
The model assigns no subsystems; reactions are grouped by the KEGG pathway of their KEGG reaction, so a group may be only a fragment of its pathway. Arrows are two-way because the pipeline did not curate directions.

1. 4-imidazolone-5-propanoate amidohydrolase (MNXR55662_i), EC 3.5.2.7
   H(+) + H2O + 4-Imidazolone-5-propanoate <=> H(+) + N-formimidoyl-L-glutamate(1-)  (intracellular)
   Genes: BANAU_3825

2. N-Formimino-L-glutamate formiminohydrolase (MNXR33152_i), EC 3.5.3.8
   H2O + N-formimidoyl-L-glutamate(1-) <=> formamide + L-glutamate  (intracellular)
   Genes: BANAU_3826

3. 5-Amino-2-oxopentanoate:2-oxoglutarate aminotransferase (MNXR31722_i), EC 2.6.1.9
   3-(imidazol-4-yl)-2-oxopropyl phosphate(2-) + L-glutamate <=> L-histidinol phosphate(1-) + 2-oxoglutarate  (intracellular)
   Genes: BANAU_2229

4. L-Histidinol-phosphate phosphohydrolase (MNXR2969_i), EC 3.1.3.15
   L-histidinol(1+) + phosphate <=> L-histidinol phosphate(1-) + H2O  (intracellular)
   Genes: BANAU_2873

5. R04558 (MNXR31741_i), EC 2.4.2.-, 4.1.3.-
   H(+) + D-erythro-1-(imidazol-4-yl)glycerol 3-phosphate(2-) + 5-amino-1-(5-phospho-D-ribosyl)imidazole-4-carboxamide(2-) + L-glutamate <=> 5-[(5-phospho-1-deoxy-D-ribulos-1-ylimino)methylamino]-1-(5-phospho-D-ribosyl)imidazole-4-carboxamide + L-glutamine zwitterion  (intracellular)
   Genes: BANAU_3390 or BANAU_3392

6. N-(5'-Phospho-D-ribosylformimino)-5-amino-1- (5''-phospho-D-ribosyl)-4-imidazolecarboxamide ketol-isomerase (MNXR4439_i), EC 5.3.1.16
   1-(5-phospho-D-ribosyl)-5-[(5-phospho-D-ribosylamino)methylideneamino]imidazole-4-carboxamide(4-) <=> 5-[(5-phospho-1-deoxy-D-ribulos-1-ylimino)methylamino]-1-(5-phospho-D-ribosyl)imidazole-4-carboxamide  (intracellular)
   Genes: BANAU_3391

7. 5-Formiminotetrahydrofolate:L-glutamate N-formiminotransferase (MNXR32839_i), EC 2.1.2.5, 4.3.1.4
   L-glutamate + 5-formimidoyltetrahydrofolate(2-) <=> N-formimidoyl-L-glutamate(1-) + (6S)-5,6,7,8-tetrahydrofolate  (intracellular)
   Genes: BANAU_3826

8. 4,5-Dihydro-4-oxo-5-imidazolepropanoate hydro-lyase (MNXR56038_i), EC 4.2.1.49
   H(+) + 4-Imidazolone-5-propanoate <=> H(+) + H2O + trans-urocanate  (intracellular)
   Genes: BANAU_3824

9. L-histidine ammonia-lyase (urocanate-forming) (MNXR2963_i), EC 4.3.1.3
   NH4(+) + trans-urocanate <=> L-histidine zwitterion  (intracellular)
   Genes: BANAU_3823

10. L-histidinal:NAD+ oxidoreductase (MNXR59227_i), EC 1.1.1.23
   H2O + L-histidinal + NAD(+) <=> 2 H(+) + NADH(2-) + L-histidine zwitterion  (intracellular)
   Genes: BANAU_3394

11. L-Histidinol:NAD+ oxidoreductase (MNXR58251_i), EC 1.1.1.23
   H(+) + NADH(2-) + L-histidinal <=> L-histidinol(1+) + NAD(+)  (intracellular)
   Genes: BANAU_3394

12. 1-(5-phospho-D-ribosyl)-ATP:diphosphate phospho-alpha-D-ribosyl-transferase (MNXR55088_i), EC 2.4.2.17
   ATP + 5-phosphoribosyl diphosphate <=> diphosphate(3-) + 1-(5-phospho-D-ribosyl)-ATP  (intracellular)
   Genes: BANAU_3395 or BANAU_3396

13. Phosphoribosyl-ATP pyrophosphohydrolase (MNXR4426_i), EC 3.6.1.31
   H(+) + diphosphate(3-) + 1-(5-phosphoribosyl)-5'-AMP <=> 1-(5-phospho-D-ribosyl)-ATP + H2O  (intracellular)
   Genes: BANAU_3389

14. D-erythro-1-(Imidazol-4-yl)glycerol 3-phosphate hydro-lyase (MNXR3090_i), EC 4.2.1.19
   3-(imidazol-4-yl)-2-oxopropyl phosphate(2-) + H2O <=> D-erythro-1-(imidazol-4-yl)glycerol 3-phosphate(2-)  (intracellular)
   Genes: BANAU_3393

15. 1-(5-phospho-D-ribosyl)-AMP 1,6-hydrolase (MNXR4424_i), EC 3.5.4.19
   1-(5-phospho-D-ribosyl)-5-[(5-phospho-D-ribosylamino)methylideneamino]imidazole-4-carboxamide(4-) <=> 1-(5-phosphoribosyl)-5'-AMP + H2O  (intracellular)
   Genes: BANAU_3389